Glutamate metabolism in Haemophilus influenzae F3031
Subsystem of AGORA2 Haemophilus influenzae F3031, a genome-scale metabolic model of Haemophilus influenzae F3031, version 2.01. It holds 4 reactions and 4 genes.
Reactions are grouped by the subsystem they have in other AGORA2 strains.

1. glutamate racemase, EC 5.1.1.3
   D-Glutamate ⇌ L-glutamate  (cytoplasm)
   Genes: 866630.3.2006.peg

2. L-Alanine Transaminase, EC 2.6.1.2
   2-Oxoglutarate + L-alanine ⇌ L-glutamate + Pyruvate  (cytoplasm)
   Genes: 866630.3.225.peg

3. Glutamine Synthetase, EC 6.3.1.2
   ATP + L-glutamate + Ammonium → ADP + L-glutamine + proton + hydrogenphosphate  (cytoplasm)
   Genes: 866630.3.1407_18.peg

4. glutamate dehydrogenase (NADP), EC 1.4.1.4
   L-glutamate + Water + Nicotinamide adenine dinucleotide phosphate ⇌ 2-Oxoglutarate + proton + Nicotinamide adenine dinucleotide phosphate - reduced + Ammonium  (cytoplasm)
   Genes: 866630.3.1968_8.peg